One subsystem of KBase model GCF_000260965.1, a genome-scale metabolic model of Methylophaga frappieri: 11 reactions and 17 genes.
The model file names no subsystems; reactions are grouped by the subsystem or pathway that their identifiers have in BiGG, VMH, KEGG or MetaCyc, so a group may be only a fragment of its pathway.

- 2-Oxoglutarate + L-histidinol-phosphate ⇌ L-Glutamate + imidazole acetol-phosphate in the cytosol. 5-Amino-2-oxopentanoate:2-oxoglutarate aminotransferase (EC 2.6.1.9), encoded by Q7C_RS07865 and Q7C_RS02245.
- ATP + PRPP → PPi + H+ + Phosphoribosyl-ATP in the cytosol. 1-(5-phospho-D-ribosyl)-ATP:diphosphate phospho-alpha-D-ribosyl-transferase (EC 2.4.2.17), encoded by Q7C_RS07875 or Q7C_RS11675.
- H2O + Phosphoribosyl-ATP → PPi + 2 H+ + Phosphoribosyl-AMP in the cytosol. Phosphoribosyl-ATP pyrophosphohydrolase (EC 3.6.1.31), encoded by Q7C_RS09525 and Q7C_RS03710 and Q7C_RS09520.
- H2O + Phosphoribosyl-AMP ⇌ phosphoribosylformiminoaicar-phosphate in the cytosol. 1-(5-phospho-D-ribosyl)-AMP 1,6-hydrolase (EC 3.5.4.19), encoded by Q7C_RS09525 and Q7C_RS03710 and Q7C_RS09520.
- H+ + phosphoribosylformiminoaicar-phosphate ⇌ phosphoribulosylformimino-AICAR-phosphate in the cytosol. N-(5'-Phospho-D-ribosylformimino)-5-amino-1- (5''-phospho-D-ribosyl)-4-imidazolecarboxamide ketol-isomerase (EC 5.3.1.16), encoded by Q7C_RS09535.
- L-Glutamine + phosphoribulosylformimino-AICAR-phosphate → L-Glutamate + 2 H+ + D-erythro-imidazol-glycerol-phosphate + AICAR in the cytosol. Imidazole-glycerol-3-phosphate synthase (EC 2.4.2.-, 4.1.3.-, 4.3.2.10), encoded by Q7C_RS09530 and Q7C_RS09540.
- D-erythro-imidazol-glycerol-phosphate → H2O + imidazole acetol-phosphate in the cytosol. D-erythro-1-(Imidazol-4-yl)glycerol 3-phosphate hydro-lyase (EC 4.2.1.19), encoded by Q7C_RS09545.
- H2O + L-histidinol-phosphate → Phosphate + L-Histidinol in the cytosol. L-Histidinol-phosphate phosphohydrolase (EC 3.1.3.15), encoded by Q7C_RS10520.
- NAD + L-Histidinol ⇌ NADH + H+ + L-Histidinal in the cytosol. L-Histidinol:NAD+ oxidoreductase (EC 1.1.1.23), encoded by Q7C_RS07870.
- H2O + NAD + L-Histidinal → NADH + 2 H+ + L-Histidine in the cytosol. L-Histidinal:NAD+ oxidoreductase (EC 1.1.1.23), encoded by Q7C_RS07870.
- H2O + NAD + Imidazole acetaldehyde → NADH + 2 H+ + 4-Imidazoleacetate in the cytosol. Imidazole acetaldehyde:NAD+ oxidoreductase (EC 1.2.1.3), encoded by Q7C_RS00250 and Q7C_RS09885 and Q7C_RS03740 and Q7C_RS04605.

Genes: Q7C_RS07865, Q7C_RS02245, Q7C_RS07875, Q7C_RS11675, Q7C_RS10520, Q7C_RS07870, Q7C_RS09525, Q7C_RS03710, Q7C_RS09520, Q7C_RS09535, Q7C_RS09530, Q7C_RS09540, Q7C_RS00250, Q7C_RS09885, Q7C_RS03740, Q7C_RS04605, Q7C_RS09545

Subsystem: Histidine metabolism